# Biosynthesis of secondary metabolites - Yersinia massiliensis (part 2 of 3)
KEGG pathway yma01110
Organism: Yersinia massiliensis (Prokaryotes > Bacteria > Enterobacteria > Yersinia)
Genes are placed on KEGG's reference pathway by orthology. The organism may not use every step.

## Aerobactin biosynthesis, lysine => aerobactin (module M00918, complete in this genome)
Step 1: L-Lysine <=> N6-Hydroxy-L-lysine. L-Lysine + Oxygen + NADPH + H+ <=> N6-Hydroxy-L-lysine + NADP+ + H2O (R00448, EC 1.14.13.59). Catalysed by lysine N6-hydroxylase: DA391_18850.
Step 2: N6-Hydroxy-L-lysine <=> N6-Acetyl-N6-hydroxy-L-lysine. Acetyl-CoA + N6-Hydroxy-L-lysine <=> CoA + N6-Acetyl-N6-hydroxy-L-lysine (R03168, EC 2.3.1.102). Catalysed by acetyl CoA:N6-hydroxylysine acetyl transferase: DA391_18840.
Step 3: N6-Acetyl-N6-hydroxy-L-lysine + Citrate <=> N2-Citryl-N6-acetyl-N6-hydroxy-L-lysine. Citrate + N6-Acetyl-N6-hydroxy-L-lysine + ATP <=> N2-Citryl-N6-acetyl-N6-hydroxy-L-lysine + AMP + Diphosphate (R10090, EC 6.3.2.38). Catalysed by N2-citryl-N6-acetyl-N6-hydroxylysine synthase: DA391_18835.
Step 4: N2-Citryl-N6-acetyl-N6-hydroxy-L-lysine <=> Aerobactin. N2-Citryl-N6-acetyl-N6-hydroxy-L-lysine + N6-Acetyl-N6-hydroxy-L-lysine + ATP <=> Aerobactin + AMP + Diphosphate (R10091, EC 6.3.2.39). Catalysed by aerobactin synthase: DA391_18845.

## Phenylalanine biosynthesis, chorismate => phenylpyruvate => phenylalanine (module M00024, complete in this genome)
Step 1: Chorismate <=> Prephenate (R01715, EC 5.4.99.5). Catalysed by chorismate mutase: DA391_14585; chorismate mutase / prephenate dehydratase: pheA (DA391_17490); chorismate mutase / prephenate dehydrogenase: tyrA (DA391_17495).
Step 2: Prephenate <=> Phenylpyruvate. Prephenate <=> Phenylpyruvate + H2O + CO2 (R01373, EC 4.2.1.51, 4.2.1.91). Catalysed by cyclohexadienyl dehydratase: DA391_17960; chorismate mutase / prephenate dehydratase: pheA.
Step 3: Phenylpyruvate <=> L-Phenylalanine. L-Phenylalanine + 2-Oxoglutarate <=> Phenylpyruvate + L-Glutamate (R00694, EC 2.6.1.1, 2.6.1.57, 2.6.1.9). Catalysed by aspartate aminotransferase: DA391_14300; histidinol-phosphate aminotransferase: DA391_07950, DA391_17955; aromatic-amino-acid transaminase: DA391_01620.

## Cysteine biosynthesis, serine => cysteine (module M00021, complete in this genome)
Step 1: L-Serine <=> O-Acetyl-L-serine. L-Serine + Acetyl-CoA <=> O-Acetyl-L-serine + CoA (R00586, EC 2.3.1.30). Catalysed by serine O-acetyltransferase: DA391_22445.
Step 2: O-Acetyl-L-serine + Hydrogen sulfide <=> L-Cysteine. O-Acetyl-L-serine + Hydrogen sulfide <=> L-Cysteine + Acetate (R00897, EC 2.5.1.47). Catalysed by cysteine synthase: DA391_16880.

## C5 isoprenoid biosynthesis, non-mevalonate pathway (module M00096, partly present)
Step 1: D-Glyceraldehyde 3-phosphate + Pyruvate <=> 1-Deoxy-D-xylulose 5-phosphate. Pyruvate + D-Glyceraldehyde 3-phosphate <=> 1-Deoxy-D-xylulose 5-phosphate + CO2 (R05636, EC 2.2.1.7). Catalysed by 1-deoxy-D-xylulose-5-phosphate synthase: DA391_17025.
Step 2: 1-Deoxy-D-xylulose 5-phosphate <=> 2-C-Methyl-D-erythritol 4-phosphate. 2-C-Methyl-D-erythritol 4-phosphate + NADP+ <=> 1-Deoxy-D-xylulose 5-phosphate + NADPH + H+ (R05688, EC 1.1.1.267). Catalysed by 1-deoxy-D-xylulose-5-phosphate reductoisomerase: DA391_04865.
Step 3: 2-C-Methyl-D-erythritol 4-phosphate <=> 4-(Cytidine 5'-diphospho)-2-C-methyl-D-erythritol. 2-C-Methyl-D-erythritol 4-phosphate + CTP <=> 4-(Cytidine 5'-diphospho)-2-C-methyl-D-erythritol + Diphosphate (R05633, EC 2.7.7.60). Catalysed by 2-C-methyl-D-erythritol 4-phosphate cytidylyltransferase: DA391_18200.
Step 4: 4-(Cytidine 5'-diphospho)-2-C-methyl-D-erythritol <=> 2-Phospho-4-(cytidine 5'-diphospho)-2-C-methyl-D-erythritol. 4-(Cytidine 5'-diphospho)-2-C-methyl-D-erythritol + ATP <=> 2-Phospho-4-(cytidine 5'-diphospho)-2-C-methyl-D-erythritol + ADP (R05634, EC 2.7.1.148). Catalysed by 4-diphosphocytidyl-2-C-methyl-D-erythritol kinase: DA391_12380.
Step 5: 2-Phospho-4-(cytidine 5'-diphospho)-2-C-methyl-D-erythritol <=> 2-C-Methyl-D-erythritol 2,4-cyclodiphosphate. 2-Phospho-4-(cytidine 5'-diphospho)-2-C-methyl-D-erythritol <=> 2-C-Methyl-D-erythritol 2,4-cyclodiphosphate + CMP (R05637, EC 4.6.1.12). Catalysed by 2-C-methyl-D-erythritol 2,4-cyclodiphosphate synthase: DA391_18195.
Step 6: 2-C-Methyl-D-erythritol 2,4-cyclodiphosphate <=> 1-Hydroxy-2-methyl-2-butenyl 4-diphosphate. 2-C-Methyl-D-erythritol 2,4-cyclodiphosphate + 2 Reduced ferredoxin <=> 1-Hydroxy-2-methyl-2-butenyl 4-diphosphate + H2O + 2 Oxidized ferredoxin (R08689, EC 1.17.7.1). Catalysed by (E)-4-hydroxy-3-methylbut-2-enyl-diphosphate synthase: DA391_05765. Alternatively: 1-Hydroxy-2-methyl-2-butenyl 4-diphosphate + H2O + Oxidized flavodoxin <=> 2-C-Methyl-D-erythritol 2,4-cyclodiphosphate + Reduced flavodoxin (R10859, EC 1.17.7.3). Catalysed by (E)-4-hydroxy-3-methylbut-2-enyl-diphosphate synthase: DA391_05765.
Step 7: 1-Hydroxy-2-methyl-2-butenyl 4-diphosphate <=> Isopentenyl diphosphate. 1-Hydroxy-2-methyl-2-butenyl 4-diphosphate + 2 Reduced ferredoxin + 2 H+ <=> Isopentenyl diphosphate + 2 Oxidized ferredoxin + H2O (R05884, EC 1.17.7.4). Catalysed by 4-hydroxy-3-methylbut-2-en-1-yl diphosphate reductase: DA391_18940.
Step 8: Isopentenyl diphosphate <=> Dimethylallyl diphosphate. Reaction R01123. No gene is listed for this step.

## Lysine biosynthesis, DAP aminotransferase pathway, aspartate => lysine (module M00527, partly present)
Step 1: L-Aspartate <=> 4-Phospho-L-aspartate. Reaction R00480 (DA391_01505, DA391_19050, metL), as in step 1 of module M00018.
Step 2: 4-Phospho-L-aspartate <=> L-Aspartate 4-semialdehyde. Reaction R02291 (asd), as in step 2 of module M00018.
Step 3: L-Aspartate 4-semialdehyde <=> (2S,4S)-4-Hydroxy-2,3,4,5-tetrahydrodipicolinate. L-Aspartate 4-semialdehyde + Pyruvate <=> (2S,4S)-4-Hydroxy-2,3,4,5-tetrahydrodipicolinate + H2O (R10147, EC 4.3.3.7). Catalysed by 4-hydroxy-tetrahydrodipicolinate synthase: DA391_06095.
Step 4: (2S,4S)-4-Hydroxy-2,3,4,5-tetrahydrodipicolinate <=> 2,3,4,5-Tetrahydrodipicolinate. 2,3,4,5-Tetrahydrodipicolinate + NAD+ + H2O <=> (2S,4S)-4-Hydroxy-2,3,4,5-tetrahydrodipicolinate + NADH + H+ (R04198, EC 1.17.1.8). Catalysed by 4-hydroxy-tetrahydrodipicolinate reductase: DA391_18935. Alternatively: 2,3,4,5-Tetrahydrodipicolinate + NADP+ + H2O <=> (2S,4S)-4-Hydroxy-2,3,4,5-tetrahydrodipicolinate + NADPH + H+ (R04199, EC 1.17.1.8). Catalysed by 4-hydroxy-tetrahydrodipicolinate reductase: DA391_18935.
Step 5: 2,3,4,5-Tetrahydrodipicolinate <=> LL-2,6-Diaminoheptanedioate. Reaction R07613. No gene is listed for this step.
Step 6: LL-2,6-Diaminoheptanedioate <=> meso-2,6-Diaminoheptanedioate (R02735, EC 5.1.1.7). Catalysed by diaminopimelate epimerase: DA391_21885.
Step 7: meso-2,6-Diaminoheptanedioate <=> L-Lysine. meso-2,6-Diaminoheptanedioate <=> L-Lysine + CO2 (R00451, EC 4.1.1.20). Catalysed by diaminopimelate decarboxylase: DA391_04605.

## Ornithine-ammonia cycle (module M00978, partly present)
Step 1: Ammonia <=> L-Glutamine. ATP + L-Glutamate + Ammonia <=> ADP + Orthophosphate + L-Glutamine (R00253, EC 6.3.1.2). Catalysed by glutamine synthetase: glnA (DA391_22775).
Step 2: L-Glutamine <=> Carbamoyl phosphate. 2 ATP + L-Glutamine + HCO3- + H2O <=> 2 ADP + Orthophosphate + L-Glutamate + Carbamoyl phosphate (R00575, EC 6.3.5.5). Catalysed by carbamoyl-phosphate synthase large subunit: carB (DA391_18925); carbamoyl-phosphate synthase small subunit: DA391_18930.
Step 3: Carbamoyl phosphate <=> L-Citrulline. Carbamoyl phosphate + L-Ornithine <=> Orthophosphate + L-Citrulline (R01398, EC 2.1.3.3). Catalysed by ornithine carbamoyltransferase: argF (DA391_19575).
Step 4: L-Citrulline <=> N-(L-Arginino)succinate. ATP + L-Citrulline + L-Aspartate <=> AMP + Diphosphate + N-(L-Arginino)succinate (R01954, EC 6.3.4.5). Catalysed by argininosuccinate synthase: DA391_08290.
Step 5: N-(L-Arginino)succinate <=> L-Arginine. N-(L-Arginino)succinate <=> Fumarate + L-Arginine (R01086, EC 4.3.2.1). Catalysed by argininosuccinate lyase: DA391_22260.
Step 6: L-Arginine <=> CO2 + Ammonia. Reaction R13308. No gene is listed for this step.

## Trehalose biosynthesis, D-glucose-1P => trehalose (module M00565, partly present)
Step 1: D-Glucose 1-phosphate <=> ADP-glucose. ATP + D-Glucose 1-phosphate <=> Diphosphate + ADP-glucose (R00948, EC 2.7.7.27). Catalysed by glucose-1-phosphate adenylyltransferase: glgC (DA391_00700).
Step 2: ADP-glucose <=> Amylose. ADP-glucose + Amylose <=> ADP + Amylose (R02421, EC 2.4.1.21). Catalysed by starch synthase: DA391_00705.
Step 3: Amylose <=> Starch (R02110, EC 2.4.1.18). Catalysed by 1,4-alpha-glucan branching enzyme: DA391_00690.
Step 4: Starch <=> Maltodextrin. Reaction R11261. No gene is listed for this step.
Step 5: Maltodextrin <=> 1-alpha-D-[(1->4)-alpha-D-Glucosyl](n-1)-alpha-D-glucopyranoside. Reaction R01824. No gene is listed for this step.
Step 6: 1-alpha-D-[(1->4)-alpha-D-Glucosyl](n-1)-alpha-D-glucopyranoside <=> alpha,alpha-Trehalose. Reaction R11256. No gene is listed for this step.

## C10-C20 isoprenoid biosynthesis, bacteria (module M00364, partly present)
Step 1: Dimethylallyl diphosphate + Isopentenyl diphosphate <=> Geranyl diphosphate. Dimethylallyl diphosphate + Isopentenyl diphosphate <=> Diphosphate + Geranyl diphosphate (R01658, EC 2.5.1.1). Catalysed by farnesyl diphosphate synthase: DA391_17020.
Step 2: Geranyl diphosphate + Isopentenyl diphosphate <=> trans,trans-Farnesyl diphosphate. Geranyl diphosphate + Isopentenyl diphosphate <=> Diphosphate + trans,trans-Farnesyl diphosphate (R02003, EC 2.5.1.10). Catalysed by farnesyl diphosphate synthase: DA391_17020.
Step 3: trans,trans-Farnesyl diphosphate + Isopentenyl diphosphate <=> Geranylgeranyl diphosphate. Reaction R02061. No gene is listed for this step.

## dTDP-L-Rha biosynthesis, Glc-1P => dTDP-L-Rha (module M00793, partly present)
Step 1: D-Glucose 1-phosphate <=> dTDP-glucose. dTTP + D-Glucose 1-phosphate <=> Diphosphate + dTDP-glucose (R02328, EC 2.7.7.24). Catalysed by glucose-1-phosphate thymidylyltransferase: rfbA (DA391_21980).
Step 2: dTDP-glucose <=> dTDP-4-oxo-6-deoxy-D-glucose. dTDP-glucose <=> dTDP-4-oxo-6-deoxy-D-glucose + H2O (R06513, EC 4.2.1.46). Catalysed by dTDP-glucose 4,6-dehydratase: DA391_21985.
Step 3: dTDP-4-oxo-6-deoxy-D-glucose <=> dTDP-4-dehydro-beta-L-rhamnose. Reaction R06514. No gene is listed for this step.
Step 4: dTDP-4-dehydro-beta-L-rhamnose <=> dTDP-L-rhamnose. Reaction R02777. No gene is listed for this step.

## Further reactions
* 3-Oxo-OPC8-CoA <=> OPC6-CoA. OPC6-CoA + Acetyl-CoA <=> CoA + 3-Oxo-OPC8-CoA (R07891, EC 2.3.1.16). Catalysed by acetyl-CoA acyltransferase: fadI (DA391_06950), DA391_21510.
* 3-Oxo-OPC6-CoA <=> OPC4-CoA. OPC4-CoA + Acetyl-CoA <=> CoA + 3-Oxo-OPC6-CoA (R07895, EC 2.3.1.16). Catalysed by acetyl-CoA acyltransferase: fadI, DA391_21510.
* 3-Oxo-OPC4-CoA <=> (+)-7-Isojasmonic acid CoA. (+)-7-Isojasmonic acid CoA + Acetyl-CoA <=> CoA + 3-Oxo-OPC4-CoA (R07899, EC 2.3.1.16). Catalysed by acetyl-CoA acyltransferase: fadI, DA391_21510.
* Acetyl-CoA <=> Acetoacetyl-CoA. 2 Acetyl-CoA <=> CoA + Acetoacetyl-CoA (R00238, EC 2.3.1.16). Catalysed by acetyl-CoA acyltransferase: fadI, DA391_21510.
* trans-Anhydromevalonate 5-phosphate <=> Isopentenyl phosphate. trans-Anhydromevalonate 5-phosphate <=> Isopentenyl phosphate + CO2 (R12895, EC 4.1.1.126). Catalysed by flavin prenyltransferase: DA391_07130.
* 2-Phosphoglycolate <=> Glycolate. 2-Phosphoglycolate + H2O <=> Glycolate + Orthophosphate (R01334, EC 3.1.3.18). Catalysed by phosphoglycolate phosphatase: DA391_00940.
* Hydrogen peroxide <=> Oxygen. 2 Hydrogen peroxide <=> Oxygen + 2 H2O (R00009, EC 1.11.1.6). Catalysed by catalase: DA391_15160.
* Glyoxylate + L-Glutamate <=> 2-Oxoglutarate + Glycine. Glycine + 2-Oxoglutarate <=> Glyoxylate + L-Glutamate (R00372, EC 2.6.1.-). Catalysed by 2-aminoadipate transaminase: DA391_02450.
* Glycine <=> L-Serine. 5,10-Methylenetetrahydrofolate + Glycine + H2O <=> Tetrahydrofolate + L-Serine (R00945, EC 2.1.2.1). Catalysed by glycine hydroxymethyltransferase: DA391_05640.
* Hydroxypyruvate <=> D-Glycerate. D-Glycerate + NAD+ <=> Hydroxypyruvate + NADH + H+ (R01388, EC 1.1.1.81). Catalysed by glyoxylate/hydroxypyruvate/2-ketogluconate reductase: DA391_00085; glyoxylate/hydroxypyruvate reductase: DA391_12320.
* Hydroxypyruvate <=> D-Glycerate. D-Glycerate + NADP+ <=> Hydroxypyruvate + NADPH + H+ (R01392, EC 1.1.1.79, 1.1.1.81). Catalysed by glyoxylate/hydroxypyruvate/2-ketogluconate reductase: DA391_00085; glyoxylate/hydroxypyruvate reductase: DA391_12320.
* Glycine <=> Ammonia. Glycine + Tetrahydrofolate + NAD+ <=> 5,10-Methylenetetrahydrofolate + Ammonia + CO2 + NADH + H+ (R01221, EC 1.4.1.27). Catalysed by glycine cleavage system P protein (glycine dehydrogenase): DA391_04395; dihydrolipoyl dehydrogenase: lpdA (DA391_18520), DA391_22230; glycine cleavage system T protein (aminomethyltransferase): gcvT (DA391_04385); glycine cleavage system H protein: gcvH (DA391_04390).
* D-Fructose 6-phosphate <=> D-Mannose 6-phosphate. D-Mannose 6-phosphate <=> D-Fructose 6-phosphate (R00772, EC 5.3.1.8). Catalysed by mannose-6-phosphate isomerase: DA391_11205.
* D-Mannose 6-phosphate <=> D-Mannose 1-phosphate (R01818, EC 5.4.2.8). Catalysed by phosphomannomutase: DA391_07865.
* D-Mannose 1-phosphate <=> GDP-mannose. GTP + D-Mannose 1-phosphate <=> Diphosphate + GDP-mannose (R00885, EC 2.7.7.13). Catalysed by mannose-1-phosphate guanylyltransferase: DA391_07860.
* L-Galactose <=> L-Galactono-1,4-lactone. L-Galactose + NAD+ <=> L-Galactono-1,4-lactone + NADH + H+ (R07675, EC 1.1.1.122). Catalysed by D-threo-aldose 1-dehydrogenase: DA391_06275.
* Anthraniloyl-CoA <=> 2-Methylquinolin-4-ol. Anthraniloyl-CoA + 2 Malonyl-CoA <=> 2-Methylquinolin-4-ol + 3 CO2 + 3 CoA (R12049, EC 2.3.1.-). Catalysed by acyl carrier protein: DA391_13520, DA391_17975, DA391_20770.
* Indoleglycerol phosphate <=> Indole. Indoleglycerol phosphate <=> Indole + D-Glyceraldehyde 3-phosphate (R02340, EC 4.2.1.20). Catalysed by tryptophan synthase alpha chain: DA391_10850; tryptophan synthase beta chain: trpB.
* L-Methionine <=> S-Adenosyl-L-methionine. Orthophosphate + Diphosphate + S-Adenosyl-L-methionine <=> ATP + L-Methionine + H2O (R00177, EC 2.5.1.6). Catalysed by S-adenosylmethionine synthetase: metK (DA391_04275).
* L-4-Hydroxyphenylglycine + L-Arginine + L-Serine <=> Nocardicin G. 5 ATP + 3 L-4-Hydroxyphenylglycine + L-Arginine + L-Serine + H2O <=> 5 AMP + 5 Diphosphate + Nocardicin G + L-4-Hydroxyphenylglycyl-L-arginine (R10880). Catalysed by MbtH protein: DA391_07270.
* Prephenate <=> L-Arogenate. Oxaloacetate + L-Arogenate <=> L-Aspartate + Prephenate (R01731, EC 2.6.1.57). Catalysed by aromatic-amino-acid transaminase: DA391_01620.
* L-Arogenate <=> L-Phenylalanine. L-Arogenate <=> L-Phenylalanine + H2O + CO2 (R00691, EC 4.2.1.51, 4.2.1.91). Catalysed by cyclohexadienyl dehydratase: DA391_17960; chorismate mutase / prephenate dehydratase: pheA.
* L-Glutamate + L-Cysteine => gamma-L-Glutamyl-L-cysteine. ATP + L-Glutamate + L-Cysteine <=> ADP + Orthophosphate + gamma-L-Glutamyl-L-cysteine (R00894, EC 6.3.2.2). Catalysed by glutamate---cysteine ligase: gshA (DA391_17565).
* trans,trans-Farnesyl diphosphate <=> di-trans,poly-cis-Undecaprenyl diphosphate. trans,trans-Farnesyl diphosphate + 8 Isopentenyl diphosphate <=> di-trans,poly-cis-Undecaprenyl diphosphate + 8 Diphosphate (R06447, EC 2.5.1.31). Catalysed by undecaprenyl diphosphate synthase: DA391_04870.
* trans,trans-Farnesyl diphosphate <=> all-trans-Octaprenyl diphosphate. trans,trans-Farnesyl diphosphate + 5 Isopentenyl diphosphate <=> all-trans-Octaprenyl diphosphate + 5 Diphosphate (R09248, EC 2.5.1.90). Catalysed by octaprenyl-diphosphate synthase: DA391_19920.
* Acyl-carrier protein + Malonyl-CoA <=> Malonyl-[acyl-carrier protein]. Malonyl-CoA + Acyl-carrier protein <=> CoA + Malonyl-[acyl-carrier protein] (R01626, EC 2.3.1.39). Catalysed by [acyl-carrier-protein] S-malonyltransferase: fabD (DA391_13530).
* Acetyl-CoA <=> Malonyl-CoA. ATP + Acetyl-CoA + HCO3- <=> ADP + Orthophosphate + Malonyl-CoA (R00742, EC 6.4.1.2). Catalysed by acetyl-CoA carboxylase, biotin carboxylase subunit: accC (DA391_01800); acetyl-CoA carboxylase carboxyl transferase subunit alpha: DA391_04925; acetyl-CoA carboxylase carboxyl transferase subunit beta: DA391_07105; acetyl-CoA carboxylase biotin carboxyl carrier protein: DA391_01805.
* Acetate <=> Acetyl-CoA. ATP + Acetate + CoA <=> AMP + Diphosphate + Acetyl-CoA (R00235, EC 6.2.1.1). Catalysed by acetyl-CoA synthetase: acs (DA391_21240).
* Propanoyl-CoA + Acetyl-CoA <=> 2-Methylacetoacetyl-CoA. Propanoyl-CoA + Acetyl-CoA <=> CoA + 2-Methylacetoacetyl-CoA (R00927, EC 2.3.1.16). Catalysed by acetyl-CoA acyltransferase: fadI, DA391_21510.
* Malonyl-CoA <=> Dodecanoyl-[acyl-carrier protein]. Malonyl-CoA + Acetyl-CoA <=> Dodecanoyl-[acyl-carrier protein] (R11671). Catalysed by 3-oxoacyl-[acyl-carrier protein] reductase: DA391_11410, DA391_13525, DA391_17970; [acyl-carrier-protein] S-malonyltransferase: fabD.
* L-Aspartate <=> Oxaloacetate. L-Aspartate + 2-Oxoglutarate <=> Oxaloacetate + L-Glutamate (R00355, EC 2.6.1.1). Catalysed by aspartate aminotransferase: DA391_14300.
* Oxaloacetate <=> Phosphoenolpyruvate. ATP + Oxaloacetate <=> ADP + Phosphoenolpyruvate + CO2 (R00341, EC 4.1.1.49). Catalysed by phosphoenolpyruvate carboxykinase (ATP): pckA (DA391_00855).
* Phosphoenolpyruvate + Glycerone <=> Pyruvate + Glycerone phosphate (R01012, EC 2.7.1.121). Catalysed by phosphoenolpyruvate---glycerone phosphotransferase subunit DhaK: DA391_19355.
* Pyruvate <=> Phosphoenolpyruvate. ATP + Pyruvate + H2O <=> AMP + Phosphoenolpyruvate + Orthophosphate (R00199, EC 2.7.9.2). Catalysed by pyruvate, water dikinase: DA391_11975.
* Pyruvate <=> Phosphoenolpyruvate. ATP + Pyruvate <=> ADP + Phosphoenolpyruvate (R00200, EC 2.7.1.40). Catalysed by pyruvate kinase: DA391_11905, pyk (DA391_12180).
* Pyruvate <=> Acetyl-CoA. Pyruvate + CoA + NAD+ <=> Acetyl-CoA + CO2 + NADH + H+ (R00209, EC 1.2.1.104). Catalysed by pyruvate dehydrogenase E1 component: aceE (DA391_18530); dihydrolipoyl dehydrogenase: lpdA, DA391_22230; pyruvate dehydrogenase E2 component (dihydrolipoyllysine-residue acetyltransferase): DA391_18525.
* Pyruvate <=> Acetyl-CoA. 2 Reduced ferredoxin + Acetyl-CoA + CO2 + 2 H+ <=> 2 Oxidized ferredoxin + Pyruvate + CoA (R01196, EC 1.2.7.1). Catalysed by pyruvate-ferredoxin/flavodoxin oxidoreductase: nifJ (DA391_11590).
* 4-Coumarate <=> 4-Hydroxystyrene. 4-Coumarate <=> 4-Hydroxystyrene + CO2 (R02952, EC 4.1.1.102). Catalysed by flavin prenyltransferase: DA391_07130.
* L-Tyrosine <=> 3-(4-Hydroxyphenyl)pyruvate. L-Tyrosine + 2-Oxoglutarate <=> 3-(4-Hydroxyphenyl)pyruvate + L-Glutamate (R00734, EC 2.6.1.1, 2.6.1.57, 2.6.1.9). Catalysed by aspartate aminotransferase: DA391_14300; histidinol-phosphate aminotransferase: DA391_07950, DA391_17955; aromatic-amino-acid transaminase: DA391_01620.
* Dimethylallyl diphosphate <=> tRNA containing 6-isopentenyladenosine. Dimethylallyl diphosphate + tRNA adenine <=> Diphosphate + tRNA containing 6-isopentenyladenosine (R01122, EC 2.5.1.75). Catalysed by tRNA dimethylallyltransferase: DA391_20390.
* Dimethylallyl diphosphate <=> 1-Hydroxy-2-methyl-2-butenyl 4-diphosphate. Dimethylallyl diphosphate + 2 Oxidized ferredoxin + H2O <=> 1-Hydroxy-2-methyl-2-butenyl 4-diphosphate + 2 Reduced ferredoxin + 2 H+ (R08210, EC 1.17.7.4). Catalysed by 4-hydroxy-3-methylbut-2-en-1-yl diphosphate reductase: DA391_18940.
* Menaquinone <=> Menaquinol. Menaquinone + H+ + NADH <=> Menaquinol + NAD+ (R02964, EC 1.6.5.2). Catalysed by NAD(P)H dehydrogenase (quinone): DA391_09440; NAD(P)H dehydrogenase (quinone): DA391_09880.
* Isochorismate <=> (2S,3S)-2,3-Dihydro-2,3-dihydroxybenzoate. Isochorismate + H2O <=> (2S,3S)-2,3-Dihydro-2,3-dihydroxybenzoate + Pyruvate (R03037, EC 3.3.2.1). Catalysed by bifunctional isochorismate lyase / aryl carrier protein: DA391_07300.
* (2S,3S)-2,3-Dihydro-2,3-dihydroxybenzoate <=> 2,3-Dihydroxybenzoate. (2S,3S)-2,3-Dihydro-2,3-dihydroxybenzoate + NAD+ <=> 2,3-Dihydroxybenzoate + NADH + H+ (R01505, EC 1.3.1.28). Catalysed by 2,3-dihydro-2,3-dihydroxybenzoate dehydrogenase: DA391_07305.
* 2,3-Dihydroxybenzoate <=> Enterochelin. 6 ATP + 3 2,3-Dihydroxybenzoate + 3 L-Serine <=> Enterochelin + 6 AMP + 6 Diphosphate (R07644, EC 6.3.2.14). Catalysed by bifunctional isochorismate lyase / aryl carrier protein: DA391_07300; enterobactin synthetase component D / holo-[acyl-carrier protein] synthase: DA391_08475; 2,3-dihydroxybenzoate---[aryl-carrier protein] ligase: entE (DA391_07295).
* Phylloquinol <=> Phylloquinone. Phylloquinone + NADH + H+ <=> Phylloquinol + NAD+ (R03816, EC 1.6.5.2). Catalysed by NAD(P)H dehydrogenase (quinone): DA391_09440; NAD(P)H dehydrogenase (quinone): DA391_09880.
* L-Valine <=> 3-Methyl-2-oxobutanoic acid. L-Valine + Pyruvate <=> 3-Methyl-2-oxobutanoic acid + L-Alanine (R01215, EC 2.6.1.66). Catalysed by valine--pyruvate aminotransferase: DA391_00075; alanine-synthesizing transaminase: DA391_15340.
* 2-Oxoglutarate <=> Succinyl-CoA. 2-Oxoglutarate + CoA + NAD+ <=> Succinyl-CoA + CO2 + NADH + H+ (R08549, EC 1.2.1.105). Catalysed by 2-oxoglutarate dehydrogenase E1 component: DA391_15595; dihydrolipoyl dehydrogenase: lpdA, DA391_22230; 2-oxoglutarate dehydrogenase E2 component (dihydrolipoamide succinyltransferase): DA391_15590.
* L-Glutamate <=> 2-Oxoglutarate. 2 L-Glutamate + NADP+ <=> L-Glutamine + 2-Oxoglutarate + NADPH + H+ (R00114, EC 1.4.1.13). Catalysed by glutamate synthase (NADPH) large chain: DA391_02200; glutamate synthase (NADPH) small chain: DA391_02195.
* L-Glutamate <=> L-Glutamyl 5-phosphate. ATP + L-Glutamate <=> ADP + L-Glutamyl 5-phosphate (R00239, EC 2.7.2.11). Catalysed by glutamate 5-kinase: DA391_17215.
* L-Glutamate <=> N-Acetyl-L-glutamate. Acetyl-CoA + L-Glutamate <=> CoA + N-Acetyl-L-glutamate (R00259, EC 2.3.1.1). Catalysed by amino-acid N-acetyltransferase: DA391_04715.
* N-Acetyl-L-glutamate <=> N-Acetyl-L-glutamate 5-phosphate. ATP + N-Acetyl-L-glutamate <=> ADP + N-Acetyl-L-glutamate 5-phosphate (R02649, EC 2.7.2.8). Catalysed by acetylglutamate kinase: argB (DA391_22265).
* Uroporphyrinogen I <=> Coproporphyrinogen I. Uroporphyrinogen I <=> Coproporphyrinogen I + 4 CO2 (R04972, EC 4.1.1.37). Catalysed by uroporphyrinogen decarboxylase: DA391_21330.
* Heme <=> Heme O. Heme + H2O + trans,trans-Farnesyl diphosphate <=> Heme O + Diphosphate (R07411, EC 2.5.1.141). Catalysed by heme o synthase: DA391_16985.
* 3-Phospho-D-glycerate <=> 3-Phospho-D-glyceroyl phosphate. ATP + 3-Phospho-D-glycerate <=> ADP + 3-Phospho-D-glyceroyl phosphate (R01512, EC 2.7.2.3). Catalysed by phosphoglycerate kinase: DA391_04305.
* 3-Phospho-D-glycerate <=> 3-Phosphonooxypyruvate. 3-Phospho-D-glycerate + NAD+ <=> 3-Phosphonooxypyruvate + NADH + H+ (R01513, EC 1.1.1.95). Catalysed by D-3-phosphoglycerate dehydrogenase / 2-oxoglutarate reductase: DA391_04345.
* L-Serine <=> Pyruvate. L-Serine <=> Pyruvate + Ammonia (R00220, EC 4.3.1.17, 4.3.1.19). Catalysed by L-serine dehydratase: DA391_10090, DA391_14710; threonine dehydratase: DA391_00040, ilvA (DA391_22085).
* L-Serine <=> O-Phospho-L-serine. O-Phospho-L-serine + H2O <=> L-Serine + Orthophosphate (R00582, EC 3.1.3.3). Catalysed by phosphoserine phosphatase: serB (DA391_19190).
* O-Phospho-L-serine <=> 3-Phosphonooxypyruvate. O-Phospho-L-serine + 2-Oxoglutarate <=> 3-Phosphonooxypyruvate + L-Glutamate (R04173, EC 2.6.1.52). Catalysed by phosphoserine aminotransferase: DA391_14415.
* L-Serine <=> L-Cysteine. L-Serine + Hydrogen sulfide <=> L-Cysteine + H2O (R00891, EC 4.2.1.22). Catalysed by cystathionine beta-synthase: DA391_14720.
* L-Serine <=> L-Cystathionine. L-Serine + L-Homocysteine <=> L-Cystathionine + H2O (R01290, EC 4.2.1.22). Catalysed by cystathionine beta-synthase: DA391_14720.
* L-Cystathionine <=> L-Cysteine. L-Cystathionine + H2O <=> L-Cysteine + Ammonia + 2-Oxobutanoate (R01001, EC 4.4.1.1). Catalysed by cystathionine gamma-lyase: DA391_14725, DA391_18150.
* L-Cystathionine <=> L-Homocysteine. L-Cystathionine + H2O <=> L-Homocysteine + Ammonia + Pyruvate (R01286, EC 4.4.1.13). Catalysed by cysteine-S-conjugate beta-lyase: DA391_02905, metC (DA391_04060); cysteine-S-conjugate beta-lyase: DA391_11170.
* L-Homocysteine <=> L-Methionine. 5-Methyltetrahydrofolate + L-Homocysteine <=> Tetrahydrofolate + L-Methionine (R00946, EC 2.1.1.13). Catalysed by 5-methyltetrahydrofolate--homocysteine methyltransferase: DA391_01495.
* 2-(2'-Methylthio)ethylmalic acid <=> 3-(2'-Methylthio)ethylmalic acid (R08620, EC 4.2.1.170). Catalysed by 3-isopropylmalate/(R)-2-methylmalate dehydratase large subunit: leuC.
* 2-Oxo-5-methylthiopentanoic acid <=> Homomethionine. 2-Oxo-5-methylthiopentanoic acid + L-Amino acid <=> Homomethionine + 2-Oxo acid (R08622, EC 2.6.1.-). Catalysed by branched-chain amino acid aminotransferase: DA391_22095.
* L-Homocysteine <=> L-Methionine. 5-Methyltetrahydropteroyltri-L-glutamate + L-Homocysteine <=> Tetrahydropteroyltri-L-glutamate + L-Methionine (R04405, EC 2.1.1.14). Catalysed by 5-methyltetrahydropteroyltriglutamate--homocysteine methyltransferase: DA391_21600.
* D-Glycerate <=> 2-Phospho-D-glycerate. D-Glycerate + ATP <=> 2-Phospho-D-glycerate + ADP (R08572, EC 2.7.1.165). Catalysed by glycerate 2-kinase: DA391_20580, DA391_20595.
* 2-Phospho-D-glycerate <=> Phosphoenolpyruvate. 2-Phospho-D-glycerate <=> Phosphoenolpyruvate + H2O (R00658, EC 4.2.1.11). Catalysed by enolase 1/2/3: DA391_18290.
* 2-Phospho-D-glycerate <=> 3-Phospho-D-glycerate (R01518, EC 5.4.2.11, 5.4.2.12). Catalysed by 2,3-bisphosphoglycerate-dependent phosphoglycerate mutase: DA391_15470; 2,3-bisphosphoglycerate-independent phosphoglycerate mutase: DA391_22470; 2,3-bisphosphoglycerate-dependent phosphoglycerate mutase: DA391_19080.
* Ammonia <=> L-Glutamine. L-Glutamine + H2O <=> L-Glutamate + Ammonia (R00256, EC 3.5.1.2, 6.3.5.5). Catalysed by glutaminase: DA391_04175, DA391_11380, DA391_12970; carbamoyl-phosphate synthase large subunit: carB; carbamoyl-phosphate synthase small subunit: DA391_18930.
* L-Proline <=> (S)-1-Pyrroline-5-carboxylate. L-Proline + NAD+ <=> (S)-1-Pyrroline-5-carboxylate + NADH + H+ (R01248, EC 1.5.1.2). Catalysed by pyrroline-5-carboxylate reductase: DA391_04205.
* L-Proline <=> (S)-1-Pyrroline-5-carboxylate. L-Proline + NADP+ <=> (S)-1-Pyrroline-5-carboxylate + NADPH + H+ (R01251, EC 1.5.1.2). Catalysed by pyrroline-5-carboxylate reductase: DA391_04205.
* L-Proline <=> (S)-1-Pyrroline-5-carboxylate. L-Proline + Quinone <=> (S)-1-Pyrroline-5-carboxylate + Hydroquinone (R01253, EC 1.5.5.2). Catalysed by RHH-type transcriptional regulator, proline utilization regulon repressor / proline dehydrogenase / delta 1-pyrroline-5-carboxylate dehydrogenase: putA (DA391_09415).
* ATP + Glycerol <=> ADP + sn-Glycerol 3-phosphate (R00847, EC 2.7.1.30). Catalysed by glycerol kinase: DA391_17640, glpK (DA391_22300).
* Links Glycerol and Glycerone. Glycerol + NAD+ <=> Glycerone + NADH + H+ (R01034, EC 1.1.1.6). Catalysed by glycerol dehydrogenase: gldA (DA391_19360).
* Phosphatidate <=> CDP-diacylglycerol. CDP-diacylglycerol + H2O <=> CMP + Phosphatidate (R01797, EC 3.6.1.26). Catalysed by CDP-diacylglycerol pyrophosphatase: DA391_00510.
* CDP-diacylglycerol <=> Phosphatidylserine. CDP-diacylglycerol + L-Serine <=> CMP + Phosphatidylserine (R01800, EC 2.7.8.8). Catalysed by CDP-diacylglycerol---serine O-phosphatidyltransferase: DA391_17415.
